AGORA2 Lactobacillus rhamnosus HN001: Glycolysis/gluconeogenesis
Organism: Lactobacillus rhamnosus HN001
34 reactions and 73 genes.
Reactions are grouped by the subsystem they have in other AGORA2 strains.

reaction | equation | compartment | EC | gene rule | PMID
6PHBG: 6-phospho-beta-glucosidase | H2O + Salicin 6-phosphate -> 2-(Hydroxymethyl)phenol + D-Glucose 6-phosphate | cytoplasm | 3.2.1.86 | WP_005687414.1 or LRH_RS10755 or WP_005684689.1 or WP_005686545.1 or WP_005685801.1 or LRH_RS02410 or LRH_RS06430 | -
G6PI: alpha-D-Glucose 6-phosphate ketol-isomerase | D-Glucose 6-phosphate <-> beta-D-glucose 6-phosphate | cytoplasm | 5.3.1.9 | LRH_RS06320 or WP_005685831.1 | -
G6PI3: beta-D-Glucose 6-phosphate ketol-isomerase | beta-D-glucose 6-phosphate <-> D-Fructose 6-phosphate | cytoplasm | 5.3.1.9 | LRH_RS06320 or WP_005685831.1 | -
PFK: Phosphofructokinase | ATP + D-Fructose 6-phosphate -> ADP + D-Fructose 1,6-bisphosphate + H+ | cytoplasm | 2.7.1.11 | 486408.6.1816_22.peg | -
FBA: Fructose-Bisphosphate Aldolase | D-Fructose 1,6-bisphosphate <-> Dihydroxyacetone phosphate + Glyceraldehyde 3-phosphate | cytoplasm | 4.1.2.13 | 486408.6.1066_5.peg or 486408.6.1736_5.peg or 486408.6.209_5.peg or 486408.6.742_5.peg or 486408.6.747_5.peg or 486408.6.851_5.peg or 486408.6.873_5.peg | -
TPI: Triose-Phosphate Isomerase | Dihydroxyacetone phosphate <-> Glyceraldehyde 3-phosphate | cytoplasm | 5.3.1.1 | 486408.6.417_45.peg | -
GAPD: Glyceraldehyde-3-Phosphate Dehydrogenase | Glyceraldehyde 3-phosphate + NAD+ + phosphate <-> 3-Phospho-D-glyceroyl phosphate + H+ + NADH | cytoplasm | 1.2.1.12, 1.2.1.59 | 486408.6.415_11.peg | -
DPGM: Diphosphoglyceromutase | 3-Phospho-D-glyceroyl phosphate <-> 2,3-bisphosphonato-D-glycerate(5-) + H+ | cytoplasm | 5.4.2.4 | LRH_RS11485 | -
GAPD_NADP: D-Glyceraldehyde-3-phosphate:NADP+ oxidoreductase(phosphorylating) | Glyceraldehyde 3-phosphate + NADP+ + phosphate <-> 3-Phospho-D-glyceroyl phosphate + H+ + NADPH | cytoplasm | 1.2.1.13, 1.2.1.59 | 486408.6.1059_12.peg | -
PGK: Phosphoglycerate Kinase | 3-Phospho-D-glycerate + ATP <-> 3-Phospho-D-glyceroyl phosphate + ADP | cytoplasm | 2.7.2.3 | 486408.6.416_30.peg | -
FBP: Fructose-Bisphosphatase | D-Fructose 1,6-bisphosphate + H2O -> D-Fructose 6-phosphate + phosphate | cytoplasm | 3.1.3.11 | 486408.6.2128_9.peg | -
PGI: Glucose-6-Phosphate Isomerase | D-Glucose 6-phosphate <-> D-Fructose 6-phosphate | cytoplasm | 5.3.1.9 | 486408.6.1463_27.peg | -
PGMT2: phosphoglucomutase | beta D-Glucose 1-phosphate <-> beta-D-glucose 6-phosphate | cytoplasm | 5.4.2.2 | LRH_RS11340 or LRH_RS05045 or WP_031545833.1 or LRH_RS11340 or LRH_RS05045 or WP_031545833.1 | -
PGMT: Phosphoglucomutase | D-Glucose 1-phosphate <-> D-Glucose 6-phosphate | cytoplasm | 5.4.2.2, 5.4.2.5, 5.4.2.8 | WP_005684512.1 or WP_031545833.1 or LRH_RS05045 or LRH_RS11340 | -
6PHBG2: Salicin 6 phosphate glucohydrolase | H2O + Salicin 6-phosphate -> 2-(Hydroxymethyl)phenol + beta-D-glucose 6-phosphate | cytoplasm | 3.2.1.86 | LRH_RS02410 or WP_005685801.1 or LRH_RS10755 or WP_005684689.1 or WP_005686545.1 or LRH_RS06430 or WP_005687414.1 or WP_005684689.1 or LRH_RS10755 or WP_005686545.1 or LRH_RS02410 or WP_005685801.1 or LRH_RS06430 or WP_005687414.1 | -
AB6PGH: Arbutin 6-phosphate glucohydrolase | Arbutin 6-phosphate + H2O -> D-Glucose 6-phosphate + Hydroquinone | cytoplasm | 3.2.1.86 | LRH_RS06430 or WP_005685801.1 or LRH_RS02410 or LRH_RS10755 or WP_005684689.1 or WP_005686545.1 or WP_005687414.1 | -
AB6PGH2: Arbutin 6-phosphate glucohydrolase | Arbutin 6-phosphate + H2O -> beta-D-glucose 6-phosphate + Hydroquinone | cytoplasm | 3.2.1.86 | LRH_RS02410 or WP_005685801.1 or WP_005684689.1 or WP_005686545.1 or LRH_RS10755 or LRH_RS06430 or WP_005687414.1 or WP_005687414.1 or LRH_RS06430 or WP_005685801.1 or LRH_RS02410 or WP_005684689.1 or WP_005686545.1 or LRH_RS10755 | -
ACS: Acetyl Coenzyme A Synthetase | Acetate + ATP + CoA -> Acetyl-CoA + AMP + Diphosphate | cytoplasm | 6.2.1.1 | - | -
PDHbr: pyruvate dehydrogenase (dihydrolipoamide) reversible | S-Acetyldihydrolipoamide + CoA <-> Acetyl-CoA + dihydrolipoamide | cytoplasm | 2.3.1.12 | LRH_RS07120 | -
PDHc: pyruvate dehydrogenase (dihydrolipoamide dehydrogenase) | dihydrolipoamide + NAD+ -> H+ + lipoamide + NADH | cytoplasm | 1.8.1.4 | LRH_RS07115 | -
AHPPM: alpha-D-Hexose 1-phosphate 1,6-phosphomutase | alpha-D-Hexose 1-phosphate <-> alpha-D-Hexose 6-phosphate | cytoplasm | - | WP_031545833.1 or LRH_RS05045 or LRH_RS11340 | -
ALCD2x: alcohol dehydrogenase (ethanol) | Ethanol + NAD+ <-> Acetaldehyde + H+ + NADH | cytoplasm | 1.1.1.1, 1.1.1.71 | WP_005687935.1 or WP_005685712.1 or LRH_RS07590 or LRH_RS04370 or WP_048516626.1 or WP_005687935.1 or WP_005685712.1 or LRH_RS07590 or LRH_RS04370 or WP_048516626.1 | -
BGLA1: 6-phospho-beta-glucosidase | 6-Phospho-beta-D-glucosyl-(1,4)-D-glucose + H2O -> D-Glucose 6-phosphate + D-glucose | cytoplasm | 3.2.1.86 | WP_005687414.1 or LRH_RS06430 or WP_005686545.1 or WP_005684689.1 or LRH_RS10755 or WP_005685801.1 or LRH_RS02410 or LRH_RS06430 or WP_005685801.1 or LRH_RS02410 or WP_005686545.1 or WP_005684689.1 or LRH_RS10755 or WP_005687414.1 | -
GALM1r: aldose 1-epimerase (glucose), reversible | beta D-glucose <-> D-glucose | cytoplasm | 5.1.3.3 | LRH_RS08015 or WP_005688012.1 or LRH_RS12900 or WP_005685399.1 | -
HEX1: Hexokinase (D-Glucose:ATP) | ATP + D-glucose -> ADP + D-Glucose 6-phosphate + H+ | cytoplasm | 2.7.1.1, 2.7.1.2 | WP_005684416.1 or LRH_RS11835 | -
ENO: Enolase | D-Glycerate 2-phosphate <-> H2O + Phosphoenolpyruvate | cytoplasm | 4.2.1.11 | 486408.6.418_3.peg | -
PYK: Pyruvate Kinase | ADP + H+ + Phosphoenolpyruvate -> ATP + Pyruvate | cytoplasm | 2.7.1.40 | 486408.6.1815_36.peg | -
LDH_L: L-Lactate Dehydrogenase | L-lactate + NAD+ <-> H+ + NADH + Pyruvate | cytoplasm | 1.1.1.27 | LRH_RS07110 or WP_005684194.1 or LRH_RS04290 or WP_029943808.1 or LRH_RS12705 or LRH_RS08725 or WP_029943808.1 or LRH_RS12705 or LRH_RS08725 or LRH_RS07110 or LRH_RS04290 or WP_005684194.1 | -
PPDK: Pyruvate,phosphate dikinase. | ATP + phosphate + Pyruvate -> AMP + H+ + Phosphoenolpyruvate + Diphosphate | cytoplasm | 2.7.9.1 | LRH_RS05585 or WP_005686099.1 | -
FRUK: fructose-1-phosphate kinase | ATP + D-Fructose 1-phosphate -> ADP + D-Fructose 1,6-bisphosphate + H+ | cytoplasm | 2.7.1.56 | ((WP_005688153.1 or WP_005686489.1 or LRH_RS00500 or LRH_RS04575 or LRH_RS09375) and (LRH_RS01985 or LRH_RS12950 or WP_005684127.1 or WP_005714410.1 or WP_005685054.1 or LRH_RS09375)) or LRH_RS12880 or EL173_RS03205 | -
GLGC: glucose-1-phosphate adenylyltransferase | ATP + D-Glucose 1-phosphate + H+ -> ADP alpha-D-glucoside(2-) + Diphosphate | cytoplasm | 2.7.7.27 | (LRH_RS03035 or EL173_RS10445) and LRH_RS03030 | -
HEXb: ATPD-glucose 6-phosphotransferase | ATP + beta D-glucose -> ADP + beta-D-glucose 6-phosphate + H+ | cytoplasm | 2.7.1.1 | LRH_RS11835 or WP_005684416.1 | -
PFK_2: Phosphofructokinase | ATP + D-Tagatose 6-phosphate -> ADP + H+ + D-Tagatose 1,6-biphosphate | cytoplasm | 2.7.1.11 | ((WP_005714410.1 or WP_005684127.1 or WP_005685054.1 or LRH_RS09375 or LRH_RS01985 or LRH_RS12950) and (WP_005688153.1 or WP_005686489.1 or LRH_RS04575 or LRH_RS09375 or LRH_RS00500)) or pfkA or LRH_RS04645 or LRH_RS10125 or WP_005685241.1 or EL173_RS03205 or LRH_RS12880 | -
PGM: Phosphoglycerate Mutase | D-Glycerate 2-phosphate <-> 3-Phospho-D-glycerate | cytoplasm | 5.4.2.1, 5.4.2.11, 5.4.2.12 | 486408.6.1614_33.peg or 486408.6.2204_33.peg or 486408.6.587_33.peg | -